Lactobacillus satsumensis DSM 16230 = JCM 12392 (Tjmoutinho/Lactobacillus): Glyoxylate and dicarboxylate metabolism
Organism: Liquorilactobacillus satsumensis DSM 16230 = JCM 12392
5 reactions and 5 genes.
The model file names no subsystems; reactions are grouped by the subsystem or pathway that their identifiers have in BiGG, VMH, KEGG or MetaCyc, so a group may be only a fragment of its pathway.

1. (R)-Glycerate:NAD+ oxidoreductase (rxn01280_c), EC 1.1.1.60
   NAD + Glycerate <=> NADH + H+ + Tartronate semialdehyde  (cytosol)
   Genes: 1423801_._4_._peg_._1625 or 1423801_._4_._peg_._1625

2. (R)-Glycerate:NADP+ oxidoreductase (rxn01281_c), EC 1.1.1.60
   NADP + Glycerate <=> NADPH + H+ + Tartronate semialdehyde  (cytosol)
   Genes: 1423801_._4_._peg_._1625 or 1423801_._4_._peg_._1625

3. glycine synthase (rxn00908_c), EC 1.4.4.2, 1.8.1.4, 2.1.2.10
   NAD + Glycine + Tetrahydrofolate <=> NADH + CO2 + NH3 + 5-10-Methylenetetrahydrofolate  (cytosol)
   Genes: 1423801_._4_._peg_._1557

4. 2-oxoglutarate:glyoxylate succinaldehydetransferase (decarboxylating) (rxn00332_c), EC 2.2.1.5
   CO2 + 2-Hydroxy-3-oxoadipate <=> 2-Oxoglutarate + Glyoxalate + H+  (cytosol)
   Genes: 1423801_._4_._peg_._1813

5. hydroxypyruvate carboxy-lyase (glycolaldehyde-forming) (rxn01014_c), EC 4.1.1.40
   H+ + Hydroxypyruvate <=> CO2 + Glycolaldehyde  (cytosol)
   Genes: 1423801_._4_._peg_._746 or 1423801_._4_._peg_._776

Genes: 1423801_._4_._peg_._1625, 1423801_._4_._peg_._1557, 1423801_._4_._peg_._1813, 1423801_._4_._peg_._746, 1423801_._4_._peg_._776